A KEGG organism pathway
Organism: Dactylosporangium vinaceum NRRL B-16293 (Prokaryotes > Bacteria > Actinomycetota > Dactylosporangium)
Genes are placed on KEGG's reference pathway by orthology. The organism may not use every step.

## Reactions
- Dolichyl phosphate D-mannose + [Protein]-L-serine <=> Dolichyl phosphate + G13027 (R07620, EC 2.4.1.109). Catalysed by dolichyl-phosphate-mannose-protein mannosyltransferase: Dmats_04095.

Name of this pathway: Other types of O-glycan biosynthesis - Dactylosporangium vinaceum NRRL B-16293
KEGG pathway dmat00514
Class: Metabolism > Glycan biosynthesis and metabolism

O-linked glycosylation is the attachment of monosaccharides to the hydroxyl groups of amino acids, mostly serine and threonine, and is found in eukaryotes, archaea and bacteria. O-glycans exhibit diverse types of modifications where the innermost monosaccharide is N-acetylgalactosamine (map00512), mannose in mammals (map00515), and others (this map) including N-acetylglucosamine, fucose, glucose, galactose, mannose in yeast and arabinose in plants.
